One subsystem of EL (cumbof/muODE), a genome-scale metabolic model of an organism or community that the file does not name: 4 reactions.

1. D-glucose-6-phosphate aldose-ketose-isomerase, EC 5.3.1.9
   D-glucose-6-phosphate ⇌ D-fructose-6-phosphate  (cytosol)
   KEGG R00771; MetaNetX MNXR106678

2. beta-D-Glucose 6-phosphate ketol-isomerase, EC 5.3.1.9
   beta-D-Glucose 6-phosphate ⇌ D-fructose-6-phosphate  (cytosol)

3. alpha-D-Glucose 6-phosphate ketol-isomerase, EC 5.3.1.9
   D-glucose-6-phosphate ⇌ beta-D-Glucose 6-phosphate  (cytosol)

4. alpha-D-Glucose 6-phosphate ketol-isomerase, EC 5.3.1.9
   6-O-phosphonato-alpha-D-glucopyranose ⇌ 6-O-phosphonato-beta-D-fructofuranose  (cytosol)

Subsystem: sucrose biosynthesis III